Glycerophospholipid metabolism in Eubacterium saphenum ATCC 49989
Subsystem of EMBL GEMs Eubacterium saphenum ATCC 49989, a genome-scale metabolic model of Eubacterium saphenum ATCC 49989. It holds 74 reactions and 5 genes.
The model file names no subsystems; reactions are grouped by the subsystem or pathway that their identifiers have in BiGG, VMH, KEGG or MetaCyc, so a group may be only a fragment of its pathway.

reaction | equation | compartment | EC | gene rule | PMID
2AGPEAT141: 2-acyl-glycerophospho-ethanolamine acyltransferase (n-C14:1) | 2-Acyl-sn-glycero-3-phosphoethanolamine (n-C14:1) + ATP + Tetradecenoate (n-C14:1) -> AMP + Phosphatidylethanolamine (ditetradec-7-enoyl, n-C14:1) + Diphosphate | cytosol | - | - | -
2AGPEAT160: 2-acyl-glycerophospho-ethanolamine acyltransferase (n-C16:0) | 2-Acyl-sn-glycero-3-phosphoethanolamine (n-C16:0) + ATP + Hexadecanoate (n-C16:0) -> AMP + Phosphatidylethanolamine (dihexadecanoyl, n-C16:0) + Diphosphate | cytosol | 2.3.1.40 | - | -
2AGPEAT180: 2-acyl-glycerophospho-ethanolamine acyltransferase (n-C18:0) | 2-Acyl-sn-glycero-3-phosphoethanolamine (n-C18:0) + ATP + Octadecanoate (n-C18:0) -> AMP + Phosphatidylethanolamine (dioctadecanoyl, n-C18:0) + Diphosphate | cytosol | 2.3.1.40 | - | -
2AGPEAT181: 2-acyl-glycerophospho-ethanolamine acyltransferase (n-C18:1) | 2-Acyl-sn-glycero-3-phosphoethanolamine (n-C18:1) + ATP + Octadecenoate (n-C18:1) -> AMP + Phosphatidylethanolamine (dioctadec-11-enoyl, n-C18:1) + Diphosphate | cytosol | - | - | -
2AGPGAT160: 2-acyl-glycerophospho-glycerol acyltransferase (n-C16:0) | 2-Acyl-sn-glycero-3-phosphoglycerol (n-C16:0) + ATP + Hexadecanoate (n-C16:0) -> AMP + Phosphatidylglycerol (dihexadecanoyl, n-C16:0) + Diphosphate | cytosol | - | - | -
2AGPGAT180: 2-acyl-glycerophospho-glycerol acyltransferase (n-C18:0) | 2-Acyl-sn-glycero-3-phosphoglycerol (n-C18:0) + ATP + Octadecanoate (n-C18:0) -> AMP + Phosphatidylglycerol (dioctadecanoyl, n-C18:0) + Diphosphate | cytosol | - | - | -
DAGK140: Diacylglycerol kinase (n-C14:0) | 1,2-Diacyl-sn-glycerol (ditetradecanoyl, n-C14:0) + ATP -> ADP + H+ + 1,2-ditetradecanoyl-sn-glycerol 3-phosphate | cytosol | - | - | -
DASYN140: CDP-diacylglycerol synthetase (n-C14:0) | CTP + H+ + 1,2-ditetradecanoyl-sn-glycerol 3-phosphate -> CDP-1,2-ditetradecanoylglycerol + Diphosphate | cytosol | 2.7.7.41 | WP_005838665.1 | -
PGSA140: Phosphatidylglycerol synthase (n-C14:0) | CDP-1,2-ditetradecanoylglycerol + Glycerol 3-phosphate -> CMP + H+ + Phosphatidylglycerophosphate (ditetradecanoyl, n-C14:0) | cytosol | - | WP_005837989.1 | -
DAGK160: Diacylglycerol kinase (n-C16:0) | 1,2-Diacyl-sn-glycerol (dihexadecanoyl, n-C16:0) + ATP -> ADP + H+ + 1,2-dihexadecanoyl-sn-glycerol 3-phosphate | cytosol | 2.7.1.107 | - | -
DASYN160: CDP-diacylglycerol synthetase (n-C16:0) | CTP + H+ + 1,2-dihexadecanoyl-sn-glycerol 3-phosphate -> CDP-1,2-dihexadecanoylglycerol + Diphosphate | cytosol | 2.7.7.41 | WP_005838665.1 | -
PGSA160: Phosphatidylglycerol synthase (n-C16:0) | CDP-1,2-dihexadecanoylglycerol + Glycerol 3-phosphate -> CMP + H+ + Phosphatidylglycerophosphate (dihexadecanoyl, n-C16:0) | cytosol | 2.7.8.5 | WP_005837989.1 | -
DAGK180: Diacylglycerol kinase (n-C18:0) | 1,2-Diacyl-sn-glycerol (dioctadecanoyl, n-C18:0) + ATP -> ADP + H+ + 1,2-dioctadecanoyl-sn-glycerol 3-phosphate | cytosol | - | - | -
DASYN180: CDP-diacylglycerol synthetase (n-C18:0) | CTP + H+ + 1,2-dioctadecanoyl-sn-glycerol 3-phosphate -> CDP-1,2-dioctadecanoylglycerol + Diphosphate | cytosol | 2.7.7.41 | WP_005838665.1 | -
PGSA180: Phosphatidylglycerol synthase (n-C18:0) | CDP-1,2-dioctadecanoylglycerol + Glycerol 3-phosphate -> CMP + H+ + Phosphatidylglycerophosphate (dioctadecanoyl, n-C18:0) | cytosol | 2.7.8.5 | WP_005837989.1 | -
DAGK181: Diacylglycerol kinase (n-C18:1) | 1,2-Diacyl-sn-glycerol (dioctadec-11-enoyl, n-C18:1) + ATP -> ADP + H+ + 1,2-dioctadec-11-enoyl-sn-glycerol 3-phosphate | cytosol | - | - | -
DASYN181: CDP-diacylglycerol synthetase (n-C18:1) | CTP + H+ + 1,2-dioctadec-11-enoyl-sn-glycerol 3-phosphate -> CDP-1,2-dioctadec-11-enoylglycerol + Diphosphate | cytosol | 2.7.7.41 | WP_005838665.1 | -
PGSA181: Phosphatidylglycerol synthase (n-C18:1) | CDP-1,2-dioctadec-11-enoylglycerol + Glycerol 3-phosphate -> CMP + H+ + Phosphatidylglycerophosphate (dioctadec-11-enoyl, n-C18:1) | cytosol | 2.7.8.5 | WP_005837989.1 | -
PGPP181: Phosphatidylglycerol phosphate phosphatase (n-C18:1) | H2O + Phosphatidylglycerophosphate (dioctadec-11-enoyl, n-C18:1) -> Phosphatidylglycerol (dioctadec-11-enoyl, n-C18:1) + Phosphate | cytosol | 3.1.3.27 | - | -
LPLIPAL2A120: Lysophospholipase L2 (2-acylglycerophosphotidate, n-C12:0) | 2-dodecanoyl-sn-glycerol 3-phosphate + H2O -> Dodecanoate (n-C12:0) + Glycerol 3-phosphate + 2 H+ | cytosol | 3.1.1.5 | - | -
2AGPEAT120: 2-acyl-glycerophospho-ethanolamine acyltransferase (n-C12:0) | 2-Acyl-sn-glycero-3-phosphoethanolamine (n-C12:0) + ATP + Dodecanoate (n-C12:0) -> AMP + Phosphatidylethanolamine (didodecanoyl, n-C12:0) + Diphosphate | cytosol | - | - | -
G3PAT120: Glycerol-3-phosphate acyltransferase (C12:0) | Dodecanoyl-ACP (n-C12:0ACP) + Glycerol 3-phosphate -> 1-dodecanoyl-sn-glycerol 3-phosphate + Acyl carrier protein | cytosol | 2.3.1.15 | WP_005837797.1 | -
AGPAT120: 1-tetradecanoyl-sn-glycerol 3-phosphate O-acyltransferase (n-C12:0) | 1-dodecanoyl-sn-glycerol 3-phosphate + Dodecanoyl-ACP (n-C12:0ACP) -> Acyl carrier protein + 1,2-didodecanoyl-sn-glycerol 3-phosphate | cytosol | 2.3.1.51 | WP_005838333.1 | -
DASYN120: CDP-diacylglycerol synthetase (n-C12:0) | CTP + H+ + 1,2-didodecanoyl-sn-glycerol 3-phosphate -> CDP-1,2-didodecanoylglycerol + Diphosphate | cytosol | 2.7.7.41 | WP_005838665.1 | -
PGSA120: Phosphatidylglycerol synthase (n-C12:0) | CDP-1,2-didodecanoylglycerol + Glycerol 3-phosphate -> CMP + H+ + Phosphatidylglycerophosphate (didodecanoyl, n-C12:0) | cytosol | 2.7.8.5 | WP_005837989.1 | -
PGPP120: Phosphatidylglycerol phosphate phosphatase (n-C14:0) | H2O + Phosphatidylglycerophosphate (didodecanoyl, n-C12:0) -> Phosphatidylglycerol (didodecanoyl, n-C12:0) + Phosphate | cytosol | 3.1.3.27 | - | -
G3PAT140: Glycerol-3-phosphate acyltransferase (C14:0) | Glycerol 3-phosphate + Myristoyl-ACP (n-C14:0ACP) -> 1-tetradecanoyl-sn-glycerol 3-phosphate + Acyl carrier protein | cytosol | 2.3.1.15 | WP_005837797.1 | -
AGPAT140: 1-tetradecanoyl-sn-glycerol 3-phosphate O-acyltransferase (n-C14:0) | 1-tetradecanoyl-sn-glycerol 3-phosphate + Myristoyl-ACP (n-C14:0ACP) -> Acyl carrier protein + 1,2-ditetradecanoyl-sn-glycerol 3-phosphate | cytosol | 2.3.1.51 | WP_005838333.1 | -
G3PAT160: Glycerol-3-phosphate acyltransferase (C16:0) | Glycerol 3-phosphate + Palmitoyl-ACP (n-C16:0ACP) -> 1-hexadecanoyl-sn-glycerol 3-phosphate + Acyl carrier protein | cytosol | 2.3.1.15 | WP_005837797.1 | -
AGPAT160: 1-hexadecanoyl-sn-glycerol 3-phosphate O-acyltransferase (n-C16:0) | 1-hexadecanoyl-sn-glycerol 3-phosphate + Palmitoyl-ACP (n-C16:0ACP) -> Acyl carrier protein + 1,2-dihexadecanoyl-sn-glycerol 3-phosphate | cytosol | 2.3.1.51 | WP_005838333.1 | -
G3PAT161: Glycerol-3-phosphate acyltransferase (C16:1) | Glycerol 3-phosphate + Cis-hexadec-9-enoyl-[acyl-carrier protein] (n-C16:1) -> 1-hexadec-9-enoyl-sn-glycerol 3-phosphate + Acyl carrier protein | cytosol | 2.3.1.15 | WP_005837797.1 | -
AGPAT161: 1-hexadec-7-enoyl-sn-glycerol 3-phosphate O-acyltransferase (n-C16:1) | 1-hexadec-9-enoyl-sn-glycerol 3-phosphate + Cis-hexadec-9-enoyl-[acyl-carrier protein] (n-C16:1) -> Acyl carrier protein + 1,2-dihexadec-9-enoyl-sn-glycerol 3-phosphate | cytosol | 2.3.1.51 | WP_005838333.1 | -
DASYN161: CDP-diacylglycerol synthetase (n-C16:1) | CTP + H+ + 1,2-dihexadec-9-enoyl-sn-glycerol 3-phosphate -> CDP-1,2-dihexadec-9-enoylglycerol + Diphosphate | cytosol | 2.7.7.41 | WP_005838665.1 | -
PGSA161: Phosphatidylglycerol synthase (n-C16:1) | CDP-1,2-dihexadec-9-enoylglycerol + Glycerol 3-phosphate -> CMP + H+ + Phosphatidylglycerophosphate (dihexadec-9-enoyl, n-C16:1) | cytosol | 2.7.8.5 | WP_005837989.1 | -
PGPP161: Phosphatidylglycerol phosphate phosphatase (n-C16:1) | H2O + Phosphatidylglycerophosphate (dihexadec-9-enoyl, n-C16:1) -> Phosphatidylglycerol (dihexadec-9-enoyl, n-C16:1) + Phosphate | cytosol | 3.1.3.27 | - | -
G3PAT180: Glycerol-3-phosphate acyltransferase (C18:0) | Glycerol 3-phosphate + Octadecanoyl-ACP (n-C18:0ACP) -> 1-octadecanoyl-sn-glycerol 3-phosphate + Acyl carrier protein | cytosol | 2.3.1.15 | WP_005837797.1 | -
AGPAT180: 1-octadecanoyl-sn-glycerol 3-phosphate O-acyltransferase (n-C18:0) | 1-octadecanoyl-sn-glycerol 3-phosphate + Octadecanoyl-ACP (n-C18:0ACP) -> Acyl carrier protein + 1,2-dioctadecanoyl-sn-glycerol 3-phosphate | cytosol | 2.3.1.51 | WP_005838333.1 | -
G3PAT181: Glycerol-3-phosphate acyltransferase (C18:1) | Glycerol 3-phosphate + Cis-octadec-11-enoyl-[acyl-carrier protein] (n-C18:1) -> 1-octadec-11-enoyl-sn-glycerol 3-phosphate + Acyl carrier protein | cytosol | 2.3.1.15 | WP_005837797.1 | -
AGPAT181: 1-octadec-7-enoyl-sn-glycerol 3-phosphate O-acyltransferase (n-C18:1) | 1-octadec-11-enoyl-sn-glycerol 3-phosphate + Cis-octadec-11-enoyl-[acyl-carrier protein] (n-C18:1) -> Acyl carrier protein + 1,2-dioctadec-11-enoyl-sn-glycerol 3-phosphate | cytosol | 2.3.1.51 | WP_005838333.1 | -
G3PD1: Glycerol-3-phosphate dehydrogenase (NAD) | Glycerol 3-phosphate + NAD+ <-> Dihydroxyacetone phosphate + H+ + NADH | cytosol | 1.1.1.94 | WP_005837803.1 | -
LPLIPAL2G140: Lysophospholipase L2 (2-acylglycerophosphoglycerol, n-C14:0) | 2-Acyl-sn-glycero-3-phosphoglycerol (n-C14:0) + H2O -> Glycerophosphoglycerol + H+ + Tetradecanoate (n-C14:0) | cytosol | - | - | -
GPDDA4: Glycerophosphodiester phosphodiesterase (Glycerophosphoglycerol) | Glycerophosphoglycerol + H2O -> Glycerol + Glycerol 3-phosphate + H+ | cytosol | 3.1.4.46 | - | -
2AGPEAT140: 2-acyl-glycerophospho-ethanolamine acyltransferase (n-C14:0) | 2-Acyl-sn-glycero-3-phosphoethanolamine (n-C14:0) + ATP + Tetradecanoate (n-C14:0) -> AMP + Phosphatidylethanolamine (ditetradecanoyl, n-C14:0) + Diphosphate | cytosol | - | - | -
2AGPGAT140: 2-acyl-glycerophospho-glycerol acyltransferase (n-C14:0) | 2-Acyl-sn-glycero-3-phosphoglycerol (n-C14:0) + ATP + Tetradecanoate (n-C14:0) -> AMP + Phosphatidylglycerol (ditetradecanoyl, n-C14:0) + Diphosphate | cytosol | - | - | -
PAPA140pp: Phosphatidate phosphatase (periplasmic, n-C14:0) | H2O + 1,2-ditetradecanoyl-sn-glycerol 3-phosphate -> 1,2-Diacyl-sn-glycerol (ditetradecanoyl, n-C14:0) + Phosphate | periplasm | - | - | -
PAPA160pp: Phosphatidate phosphatase (periplasmic, n-C16:0) | H2O + 1,2-dihexadecanoyl-sn-glycerol 3-phosphate -> 1,2-Diacyl-sn-glycerol (dihexadecanoyl, n-C16:0) + Phosphate | periplasm | 3.1.3.4 | - | -
PAPA180pp: Phosphatidate phosphatase (periplasmic, n-C18:0) | H2O + 1,2-dioctadecanoyl-sn-glycerol 3-phosphate -> 1,2-Diacyl-sn-glycerol (dioctadecanoyl, n-C18:0) + Phosphate | periplasm | - | - | -
PAPA181pp: Phosphatidate phosphatase (periplasmic, n-C18:1) | H2O + 1,2-dioctadec-11-enoyl-sn-glycerol 3-phosphate -> 1,2-Diacyl-sn-glycerol (dioctadec-11-enoyl, n-C18:1) + Phosphate | periplasm | - | - | -
PGPP120pp: Phosphatidylglycerol phosphate phosphatase (periplasm, n-C14:0) | H2O + Phosphatidylglycerophosphate (didodecanoyl, n-C12:0) -> Phosphatidylglycerol (didodecanoyl, n-C12:0) + Phosphate | periplasm | 3.1.3.27 | - | -
PLIPA2G120pp: Phospholipase A2 (phosphatidylglycerol, n-C12:0) (periplasm) | H2O + Phosphatidylglycerol (didodecanoyl, n-C12:0) -> 1-Acyl-sn-glycero-3-phosphoglycerol (n-C12:0) + Dodecanoate (n-C12:0) + H+ | periplasm | - | - | -
LPLIPAL1G120pp: Lysophospholipase L1 (2-acylglycerophosphoglycerol, n-C12:0) (periplasm) | 1-Acyl-sn-glycero-3-phosphoglycerol (n-C12:0) + H2O -> Dodecanoate (n-C12:0) + Glycerophosphoglycerol + H+ | periplasm | - | - | -
PGPP140pp: Phosphatidylglycerol phosphate phosphatase (periplasm, n-C14:0) | H2O + Phosphatidylglycerophosphate (ditetradecanoyl, n-C14:0) -> Phosphatidylglycerol (ditetradecanoyl, n-C14:0) + Phosphate | periplasm | - | - | -
PLIPA1G140pp: Phospholipase A1 (phosphatidylglycerol, n-C14:0) (periplasm) | H2O + Phosphatidylglycerol (ditetradecanoyl, n-C14:0) -> 2-Acyl-sn-glycero-3-phosphoglycerol (n-C14:0) + H+ + Tetradecanoate (n-C14:0) | periplasm | - | - | -
PGPP160pp: Phosphatidylglycerol phosphate phosphatase (periplasm, n-C16:0) | H2O + Phosphatidylglycerophosphate (dihexadecanoyl, n-C16:0) -> Phosphatidylglycerol (dihexadecanoyl, n-C16:0) + Phosphate | periplasm | 3.1.3.27 | - | -
PLIPA1G160pp: Phospholipase A1 (phosphatidylglycerol, n-C16:0) (periplasm) | H2O + Phosphatidylglycerol (dihexadecanoyl, n-C16:0) -> 2-Acyl-sn-glycero-3-phosphoglycerol (n-C16:0) + H+ + Hexadecanoate (n-C16:0) | periplasm | - | - | -
PLIPA2G160pp: Phospholipase A2 (phosphatidylglycerol, n-C16:0) (periplasm) | H2O + Phosphatidylglycerol (dihexadecanoyl, n-C16:0) -> 1-Acyl-sn-glycero-3-phosphoglycerol (n-C16:0) + H+ + Hexadecanoate (n-C16:0) | periplasm | - | - | -
LPLIPAL1G160pp: Lysophospholipase L1 (2-acylglycerophosphoglycerol, n-C16:0) (periplasm) | 1-Acyl-sn-glycero-3-phosphoglycerol (n-C16:0) + H2O -> Glycerophosphoglycerol + H+ + Hexadecanoate (n-C16:0) | periplasm | - | - | -
PGPP161pp: Phosphatidylglycerol phosphate phosphatase (periplasm, n-C16:1) | H2O + Phosphatidylglycerophosphate (dihexadec-9-enoyl, n-C16:1) -> Phosphatidylglycerol (dihexadec-9-enoyl, n-C16:1) + Phosphate | periplasm | 3.1.3.27 | - | -
PLIPA2G161pp: Phospholipase A2 (phosphatidylglycerol, n-C16:1) (periplasm) | H2O + Phosphatidylglycerol (dihexadec-9-enoyl, n-C16:1) -> 1-Acyl-sn-glycero-3-phosphoglycerol (n-C16:1) + H+ + Hexadecenoate (n-C16:1) | periplasm | - | - | -
LPLIPAL1G161pp: Lysophospholipase L1 (2-acylglycerophosphoglycerol, n-C16:1) (periplasm) | 1-Acyl-sn-glycero-3-phosphoglycerol (n-C16:1) + H2O -> Glycerophosphoglycerol + H+ + Hexadecenoate (n-C16:1) | periplasm | - | - | -
PGPP180pp: Phosphatidylglycerol phosphate phosphatase (periplasm, n-C18:0) | H2O + Phosphatidylglycerophosphate (dioctadecanoyl, n-C18:0) -> Phosphatidylglycerol (dioctadecanoyl, n-C18:0) + Phosphate | periplasm | 3.1.3.27 | - | -
PLIPA1G180pp: Phospholipase A1 (phosphatidylglycerol, n-C18:0) (periplasm) | H2O + Phosphatidylglycerol (dioctadecanoyl, n-C18:0) -> 2-Acyl-sn-glycero-3-phosphoglycerol (n-C18:0) + H+ + Octadecanoate (n-C18:0) | periplasm | - | - | -
PLIPA2G180pp: Phospholipase A2 (phosphatidylglycerol, n-C18:0) (periplasm) | H2O + Phosphatidylglycerol (dioctadecanoyl, n-C18:0) -> 1-Acyl-sn-glycero-3-phosphoglycerol (n-C18:0) + H+ + Octadecanoate (n-C18:0) | periplasm | - | - | -
LPLIPAL1G180pp: Lysophospholipase L1 (2-acylglycerophosphoglycerol, n-C18:0) (periplasm) | 1-Acyl-sn-glycero-3-phosphoglycerol (n-C18:0) + H2O -> Glycerophosphoglycerol + H+ + Octadecanoate (n-C18:0) | periplasm | - | - | -
PGPP181pp: Phosphatidylglycerol phosphate phosphatase (periplasm, n-C18:1) | H2O + Phosphatidylglycerophosphate (dioctadec-11-enoyl, n-C18:1) -> Phosphatidylglycerol (dioctadec-11-enoyl, n-C18:1) + Phosphate | periplasm | 3.1.3.27 | - | -
PLIPA2G181pp: Phospholipase A2 (phosphatidylglycerol, n-C18:1) (periplasm) | H2O + Phosphatidylglycerol (dioctadec-11-enoyl, n-C18:1) -> 1-Acyl-sn-glycero-3-phosphoglycerol (n-C18:1) + H+ + Octadecenoate (n-C18:1) | periplasm | - | - | -
LPLIPAL1G181pp: Lysophospholipase L1 (2-acylglycerophosphoglycerol, n-C18:1) (periplasm) | 1-Acyl-sn-glycero-3-phosphoglycerol (n-C18:1) + H2O -> Glycerophosphoglycerol + H+ + Octadecenoate (n-C18:1) | periplasm | - | - | -
PLIPA1A120pp: Phospholipase A1 (phosphatidate, n-C12:0) (periplasm) | H2O + 1,2-didodecanoyl-sn-glycerol 3-phosphate -> 2-dodecanoyl-sn-glycerol 3-phosphate + Dodecanoate (n-C12:0) | periplasm | 3.1.1.32 | - | -
PLIPA1E120pp: Phospholipase A1 (phosphatidylethanolamine, n-C12:0) (periplasm) | H2O + Phosphatidylethanolamine (didodecanoyl, n-C12:0) -> 2-Acyl-sn-glycero-3-phosphoethanolamine (n-C12:0) + Dodecanoate (n-C12:0) + H+ | periplasm | - | - | -
PLIPA1E140pp: Phospholipase A1 (phosphatidylethanolamine, n-C14:0) (periplasm) | H2O + Phosphatidylethanolamine (ditetradecanoyl, n-C14:0) -> 2-Acyl-sn-glycero-3-phosphoethanolamine (n-C14:0) + H+ + Tetradecanoate (n-C14:0) | periplasm | - | - | -
PLIPA1E141pp: Phospholipase A1 (phosphatidylethanolamine, n-C14:1) (periplasm) | H2O + Phosphatidylethanolamine (ditetradec-7-enoyl, n-C14:1) -> 2-Acyl-sn-glycero-3-phosphoethanolamine (n-C14:1) + H+ + Tetradecenoate (n-C14:1) | periplasm | - | - | -
PLIPA1E160pp: Phospholipase A1 (phosphatidylethanolamine, n-C16:0) (periplasm) | H2O + Phosphatidylethanolamine (dihexadecanoyl, n-C16:0) -> 2-Acyl-sn-glycero-3-phosphoethanolamine (n-C16:0) + H+ + Hexadecanoate (n-C16:0) | periplasm | 3.1.1.32 | - | -
PLIPA1E180pp: Phospholipase A1 (phosphatidylethanolamine, n-C18:0) (periplasm) | H2O + Phosphatidylethanolamine (dioctadecanoyl, n-C18:0) -> 2-Acyl-sn-glycero-3-phosphoethanolamine (n-C18:0) + H+ + Octadecanoate (n-C18:0) | periplasm | 3.1.1.32 | - | -
PLIPA1E181pp: Phospholipase A1 (phosphatidylethanolamine, n-C18:1) (periplasm) | H2O + Phosphatidylethanolamine (dioctadec-11-enoyl, n-C18:1) -> 2-Acyl-sn-glycero-3-phosphoethanolamine (n-C18:1) + H+ + Octadecenoate (n-C18:1) | periplasm | - | - | -

Genes: WP_005838333.1, WP_005838665.1, WP_005837797.1, WP_005837803.1, WP_005837989.1